Methane metabolism - Brevibacillus sp. WF146
KEGG pathway brew00680
Organism: Brevibacillus sp. WF146 (Prokaryotes > Bacteria > Bacilli > Brevibacillus)
Projected from a reference pathway through KEGG orthologs, so not all of it need apply to this organism.
Only part of this genome's gene assignments is listed here.
Class: Metabolism > Energy metabolism

[Reactions]
D-Ribulose 5-phosphate + Formaldehyde <=> D-arabino-Hex-3-ulose 6-phosphate (R05338, EC 4.1.2.43). Catalysed by 3-hexulose-6-phosphate synthase: hxlA (A6764_09940).

[Modules complete in this genome]
Formaldehyde assimilation, ribulose monophosphate pathway (M00345)
